Nucleotide Salvage Pathway in an organism or community that the file does not name
Subsystem of lane121s003977_shovill (franciscozorrilla/soil_auxo), a genome-scale metabolic model of an organism or community that the file does not name. It holds 105 reactions and 52 genes.
The model file names no subsystems; reactions are grouped by the subsystem or pathway that their identifiers have in BiGG, VMH, KEGG or MetaCyc, so a group may be only a fragment of its pathway.

- 2',3'-Cyclic UMP + H2O → 3 UMP + H+ in the periplasm. 2',3'-cyclic-nucleotide phosphodiesterase (UMP) (periplasm) (EC 3.1.4.16), encoded by contig00004_126.
- 3 UMP + H2O → Phosphate + Uridine in the periplasm. 3'-nucleotidase (UMP) (periplasm) (EC 3.1.3.6), encoded by contig00004_126.
- 2',3'-Cyclic CMP + H2O → 3 CMP + H+ in the periplasm. 2',3'-cyclic-nucleotide phosphodiesterase (CMP) (periplasm) (EC 3.1.4.16), encoded by contig00004_126.
- 3 CMP + H2O → Cytidine + Phosphate in the periplasm. 3'-nucleotidase (CMP) (periplasm) (EC 3.1.3.6), encoded by contig00004_126.
- 2',3'-Cyclic AMP + H2O → 3 AMP + H+ in the periplasm. 2',3'-cyclic-nucleotide phosphodiesterase (AMP) (periplasm) (EC 3.1.4.16), encoded by contig00004_126.
- 3 AMP + H2O → Adenosine + Phosphate in the periplasm. 3'-nucleotidase (AMP) (periplasm) (EC 3.1.3.6), encoded by contig00004_126.
- 2',3'-Cyclic GMP + H2O → Guanosine 3 phosphate + H+ in the periplasm. 2',3'-cyclic-nucleotide phosphodiesterase (GMP) (periplasm) (EC 3.1.4.16), encoded by contig00004_126.
- Guanosine 3 phosphate + H2O → Guanosine + Phosphate in the periplasm. 3'-nucleotidase (GMP) (periplasm) (EC 3.1.3.6), encoded by contig00004_126.
- AMP + ATP ⇌ 2 ADP in the cytosol. Adenylate kinase (EC 2.7.4.3), encoded by contig00031_21.
- ATP → CAMP + Diphosphate in the cytosol. Adenylate cyclase (EC 4.6.1.1), no gene assigned.
- CAMP + H2O → AMP + H+ in the cytosol. 3',5'-cyclic-nucleotide phosphodiesterase (EC 3.1.4.17, 3.1.4.53), encoded by contig00004_125.
- ADPribose + H2O → AMP + 2 H+ + Alpha-D-Ribose 5-phosphate in the cytosol. ADPribose diphosphatase (EC 3.6.1.13), encoded by contig00008_147 or contig00047_41.
- ATP + H2O + H+ → ITP + Ammonium in the cytosol. ATP amine hydrolysis (spontaneous) (EC 3.5.4.17, 3.5.4.18), spontaneous (no gene).
- H2O + ITP → H+ + IDP + Phosphate in the cytosol. Nucleoside-triphosphatase (ITP) (EC 3.6.1.5), encoded by contig00030_25.
- H2O + ITP → H+ + IMP + Diphosphate in the cytosol. Nucleoside triphosphate pyrophosphorylase (itp) (EC 3.6.1.-, 3.6.1.8, 3.6.1.9), encoded by contig00002_159 or contig00014_40.
- H2O + IMP → Inosine + Phosphate in the cytosol. 5'-nucleotidase (IMP) (EC 3.1.3.5, 3.1.3.99), encoded by contig00028_57.
- H2O + Inosine → Hypoxanthine + D-Ribose in the cytosol. Inosine hydrolase (EC 3.2.2.1, 3.2.2.2, 3.2.2.8), encoded by contig00003_198 or contig00003_219.
- Hypoxanthine + 5-Phospho-alpha-D-ribose 1-diphosphate → IMP + Diphosphate in the cytosol. Hypoxanthine phosphoribosyltransferase (Hypoxanthine) (EC 2.4.2.8), encoded by contig00014_29.
- Inosine + Phosphate ⇌ Hypoxanthine + Alpha-D-Ribose 1-phosphate in the cytosol. Purine-nucleoside phosphorylase (Inosine) (EC 2.4.2.1, 2.4.2.15), encoded by contig00008_141 or contig00032_55.
- Deoxyinosine + Phosphate ⇌ 2-Deoxy-D-ribose 1-phosphate + Hypoxanthine in the cytosol. Purine-nucleoside phosphorylase (Deoxyinosine) (EC 2.4.2.1, 2.4.2.4), encoded by contig00008_141 or contig00032_55.
- Deoxyuridine + Phosphate ⇌ 2-Deoxy-D-ribose 1-phosphate + Uracil in the cytosol. Deoxyuridine phosphorylase (EC 2.4.2.1, 2.4.2.2, 2.4.2.3, 2.4.2.4), encoded by contig00008_141 or contig00032_56.
- Deoxyadenosine + Phosphate ⇌ 2-Deoxy-D-ribose 1-phosphate + Adenine in the cytosol. Purine-nucleoside phosphorylase (Deoxyadenosine) (EC 2.4.2.1), encoded by contig00008_141 or contig00032_55.
- Deoxyguanosine + Phosphate ⇌ 2-Deoxy-D-ribose 1-phosphate + Guanine in the cytosol. Purine-nucleoside phosphorylase (Deoxyguanosine) (EC 2.4.2.1, 2.4.2.4), encoded by contig00008_141 or contig00032_55.
- Phosphate + Thymidine ⇌ 2-Deoxy-D-ribose 1-phosphate + Thymine in the cytosol. Thymidine phosphorylase (EC 2.4.2.2, 2.4.2.4), encoded by contig00032_56.
- Guanine + 5-Phospho-alpha-D-ribose 1-diphosphate → GMP + Diphosphate in the cytosol. Guanine phosphoribosyltransferase (EC 2.4.2.22, 2.4.2.7, 2.4.2.8), encoded by contig00014_29.
- ATP + GMP ⇌ ADP + GDP in the cytosol. Guanylate kinase (GMP:ATP) (EC 2.7.4.8), encoded by contig00030_15.
- GMP + H2O → Guanosine + Phosphate in the cytosol. 5'-nucleotidase (GMP) (EC 3.1.3.5), encoded by contig00004_126 or contig00028_57.
- Guanosine + Phosphate ⇌ Guanine + Alpha-D-Ribose 1-phosphate in the cytosol. Purine-nucleoside phosphorylase (Guanosine) (EC 2.4.2.1, 2.4.2.15), encoded by contig00008_141 or contig00032_55.
- Adenosine + Phosphate ⇌ Adenine + Alpha-D-Ribose 1-phosphate in the cytosol. Purine-nucleoside phosphorylase (Adenosine) (EC 2.4.2.1), encoded by contig00008_141 or contig00032_55.
- Adenine + H2O + H+ → Hypoxanthine + Ammonium in the cytosol. Adenine deaminase (EC 3.5.4.2), encoded by contig00003_194 or contig00007_94.
- Adenine + 5-Phospho-alpha-D-ribose 1-diphosphate → AMP + Diphosphate in the cytosol. Adenine phosphoribosyltransferase (EC 2.4.2.7, 2.4.2.8), encoded by contig00034_18.
- Phosphate + Xanthosine ⇌ Alpha-D-Ribose 1-phosphate + Xanthine in the cytosol. Purine-nucleoside phosphorylase (Xanthosine) (EC 2.4.2.-, 2.4.2.1), encoded by contig00008_141 or contig00032_55.
- Phosphate + Uridine ⇌ Alpha-D-Ribose 1-phosphate + Uracil in the cytosol. Pyrimidine-nucleoside phosphorylase (uracil) (EC 2.4.2.2, 2.4.2.3), encoded by contig00032_56.
- 5-Phospho-alpha-D-ribose 1-diphosphate + Uracil → Diphosphate + UMP in the cytosol. Uracil phosphoribosyltransferase (EC 2.4.2.9), encoded by contig00003_68 or contig00011_93.
- H2O + UMP → Phosphate + Uridine in the cytosol. 5'-nucleotidase (UMP) (EC 3.1.3.5), encoded by contig00004_126 or contig00028_57 or contig00039_43 or contig00047_27.
- ATP + Uridine → ADP + H+ + UMP in the cytosol. Uridine kinase  ATPUridine (EC 2.7.1.213, 2.7.1.48), encoded by contig00006_108.
- ATP + UMP ⇌ ADP + UDP in the cytosol. UMP kinase (EC 2.7.4.14, 2.7.4.22, 2.7.4.4), encoded by contig00001_155 or contig00008_103.
- GTP + Uridine → GDP + H+ + UMP in the cytosol. Uridine kinase (GTP:Uridine) (EC 2.7.1.48), encoded by contig00006_108.
- 5-Phospho-alpha-D-ribose 1-diphosphate + Xanthine → Diphosphate + Xanthosine 5'-phosphate in the cytosol. Xanthine phosphoribosyltransferase (EC 2.4.2.22, 2.4.2.8), encoded by contig00010_1.
- H2O + Xanthosine 5'-phosphate → Phosphate + Xanthosine in the cytosol. 5'-nucleotidase (XMP) (EC 3.1.3.5), encoded by contig00004_126 or contig00028_57.
- H2O + Xanthosine → D-Ribose + Xanthine in the cytosol. Xanthosine hydrolase (EC 3.2.2.1), encoded by contig00003_198 or contig00003_219.
- ATP + CMP ⇌ ADP + CDP in the cytosol. Cytidylate kinase (CMP) (EC 2.7.4.14, 2.7.4.25), encoded by contig00008_103.
- ATP + CDP ⇌ ADP + CTP in the cytosol. Nucleoside-diphosphate kinase (ATP:CDP) (EC 2.7.4.6), encoded by contig00008_80.
- CTP + H2O → CDP + H+ + Phosphate in the cytosol. Nucleoside-triphosphatase (CTP) (EC 3.6.1.15, 3.6.1.5), encoded by contig00030_25.
- CDP + Reduced thioredoxin → DCDP + H2O + Oxidized thioredoxin in the cytosol. Ribonucleoside-diphosphate reductase (CDP) (EC 1.17.4.1), encoded by contig00002_26 or contig00035_18 or (contig00007_81 and contig00007_83) or (contig00041_4 and contig00041_5).
- ATP + DCMP ⇌ ADP + DCDP in the cytosol. Cytidylate kinase (dCMP) (EC 2.7.4.13, 2.7.4.14, 2.7.4.25), encoded by contig00008_103.
- ATP + DCDP ⇌ ADP + DCTP in the cytosol. Nucleoside-diphosphate kinase (ATP:dCDP) (EC 2.7.4.6), encoded by contig00008_80.
- DCTP + H2O → DCMP + H+ + Diphosphate in the cytosol. Nucleoside triphosphate pyrophosphorylase (dctp) (EC 3.6.1.12, 3.6.1.65, 3.6.1.9), encoded by contig00014_40.
- DCMP + H2O → Deoxycytidine + Phosphate in the cytosol. 5'-nucleotidase (dCMP) (EC 3.1.3.5, 3.1.3.89), encoded by contig00004_126 or contig00020_52.
- Deoxycytidine + H2O + H+ → Deoxyuridine + Ammonium in the cytosol. Deoxycytidine deaminase (EC 3.5.4.5), encoded by contig00032_52.
- ATP + Deoxyuridine → ADP + DUMP + H+ in the cytosol. Deoxyuridine kinase (ATP:Deoxyuridine) (EC 2.7.1.145, 2.7.1.21), encoded by contig00008_157.
- DUMP + H2O → Deoxyuridine + Phosphate in the cytosol. 5'-nucleotidase (dUMP) (EC 3.1.3.5, 3.1.3.89), encoded by contig00004_126 or contig00020_52 or contig00039_43 or contig00047_27.
- DUMP + 5,10-Methylenetetrahydrofolate → 7,8-Dihydrofolate + DTMP in the cytosol. Thymidylate synthase (EC 2.1.1.45), encoded by contig00039_6.
- ATP + DTMP ⇌ ADP + DTDP in the cytosol. DTMP kinase (EC 2.7.4.12, 2.7.4.13, 2.7.4.9), encoded by contig00014_69.
- ATP + DTDP ⇌ ADP + DTTP in the cytosol. Nucleoside-diphosphate kinase (ATP:dTDP) (EC 2.7.4.6), encoded by contig00008_80.
- DTTP + H2O → DTMP + H+ + Diphosphate in the cytosol. Nucleoside triphosphate pyrophosphorylase (dttp) (EC 3.6.1.19, 3.6.1.9), encoded by contig00014_40.
- DTMP + H2O → Phosphate + Thymidine in the cytosol. 5'-nucleotidase (dTMP) (EC 3.1.3.35, 3.1.3.5, 3.1.3.89), encoded by contig00004_126 or contig00020_52 or contig00039_43 or contig00047_27.
- ATP + Thymidine → ADP + DTMP + H+ in the cytosol. Thymidine kinase (ATP:thymidine) (EC 2.7.1.145, 2.7.1.21), encoded by contig00008_157.
- CDP + Glutaredoxin (reduced) → DCDP + Glutaredoxin (oxidized) + H2O in the cytosol. Ribonucleoside-diphosphate reductase (CDP) (glutaredoxin), encoded by contig00017_67.
- CTP + H2O → CMP + H+ + Diphosphate in the cytosol. Nucleoside triphosphate pyrophosphorylase (ctp) (EC 3.6.1.65, 3.6.1.8, 3.6.1.9), encoded by contig00014_40.
- CTP + Reduced thioredoxin → DCTP + H2O + Oxidized thioredoxin in the cytosol. Ribonucleoside triphosphate reductase  CTP (EC 1.17.4.2), encoded by contig00003_180 or contig00035_18.
- CTP + Flavodoxin (reduced) - obsolete → DCTP + Flavodoxin (oxidized) - obsolete + H2O in the cytosol. Ribonucleoside-triphosphate reductase (CTP) (flavodoxin), encoded by contig00003_181 or contig00023_39 or (contig00003_181 and contig00023_39).
- 2 GTP → Cyclic diguanosine monophosphate + 2 Diphosphate in the cytosol. Diguanylate cyclase, encoded by contig00003_175 or contig00003_224 or contig00004_125 or contig00005_100 or contig00024_73 or contig00027_10.
- GTP + H2O + H+ → Ammonium + XTP in the cytosol. GTP amine hydrolysis (spontaneous), spontaneous (no gene).
- H2O + XTP → H+ + Diphosphate + Xanthosine 5'-phosphate in the cytosol. Nucleoside triphosphate pyrophosphorylase (xtp) (EC 3.6.1.-, 3.6.1.66), encoded by contig00002_159.
- 5-Phosphoguanylyl(3->5)guanosine + H2O → 2 GMP + H+ in the cytosol. Linear diguanylate phosphodiesterase, no gene assigned.
- ATP + GDP ⇌ ADP + GTP in the cytosol. Nucleoside-diphosphate kinase (ATP:GDP) (EC 2.7.4.6), encoded by contig00008_80.
- ATP + UDP ⇌ ADP + UTP in the cytosol. Nucleoside-diphosphate kinase (ATP:UDP) (EC 2.7.4.6), encoded by contig00008_80.
- H2O + UTP → H+ + Diphosphate + UMP in the cytosol. Nucleoside triphosphate pyrophosphorylase (utp) (EC 3.6.1.8, 3.6.1.9), encoded by contig00014_40.
- Reduced thioredoxin + UTP → DUTP + H2O + Oxidized thioredoxin in the cytosol. Ribonucleoside triphosphate reductase  UTP (EC 1.17.4.2), encoded by contig00003_180 or contig00035_18.
- DUTP + H2O → DUMP + H+ + Diphosphate in the cytosol. DUTP diphosphatase (EC 3.6.1.-, 3.6.1.23, 3.6.1.9), encoded by contig00001_176.
- ATP + DUDP ⇌ ADP + DUTP in the cytosol. Nucleoside-diphosphate kinase (ATP:dUDP) (EC 2.7.4.6), encoded by contig00008_80.
- Flavodoxin (reduced) - obsolete + UTP → DUTP + Flavodoxin (oxidized) - obsolete + H2O in the cytosol. Ribonucleoside-triphosphate reductase (UTP) (flavodoxin), encoded by contig00003_181 or contig00023_39 or (contig00003_181 and contig00023_39).
- ATP + H+ + Nicotinate D-ribonucleotide ⇌ Deamino-NAD+ + Diphosphate in the cytosol. Nicotinate-nucleotide adenylyltransferase (EC 2.7.7.1, 2.7.7.18), encoded by contig00029_44.
- CMP + H2O → Cytidine + Phosphate in the cytosol. 5'-nucleotidase (CMP) (EC 3.1.3.5, 3.1.3.91), encoded by contig00004_126 or contig00028_57.
- Cytidine + H2O + H+ → Ammonium + Uridine in the cytosol. Cytidine deaminase (EC 3.5.4.5), encoded by contig00032_52.
- ATP + Cytidine → ADP + CMP + H+ in the cytosol. ATP:cytidine 5'-phosphotransferase (EC 2.7.1.213, 2.7.1.48), encoded by contig00006_108.
- Cytidine + GTP → CMP + GDP + H+ in the cytosol. Cytidine kinase (GTP) (EC 2.7.1.213, 2.7.1.48), encoded by contig00006_108.
- AMP + H2O → Adenosine + Phosphate in the cytosol. 5'-nucleotidase (AMP) (EC 3.1.3.5), encoded by contig00004_126 or contig00028_57.
- Adenosine + ATP → ADP + AMP + H+ in the cytosol. Adenosine kinase (EC 2.7.1.20, 2.7.1.74), encoded by contig00055_24.
- GTP + H2O → GDP + H+ + Phosphate in the cytosol. Nucleoside-triphosphatase (GTP) (EC 3.6.1.15, 3.6.1.5, 3.6.5.1, 3.6.5.2, 3.6.5.3, 3.6.5.4, 3.6.5.5, 3.6.5.6), encoded by contig00030_25.
- GTP + H2O → GMP + H+ + Diphosphate in the cytosol. Nucleoside triphosphate pyrophosphorylase (gtp) (EC 3.6.1.-, 3.6.1.8, 3.6.1.9), encoded by contig00014_40.
- ATP + H2O → AMP + H+ + Diphosphate in the cytosol. Nucleoside triphosphate pyrophosphorylase (atp) (EC 3.6.1.8, 3.6.1.9), encoded by contig00014_40.
- ADP + Reduced thioredoxin → DADP + H2O + Oxidized thioredoxin in the cytosol. Ribonucleoside-diphosphate reductase (ADP) (EC 1.17.4.1), encoded by contig00002_26 or contig00035_18 or (contig00007_81 and contig00007_83) or (contig00041_4 and contig00041_5).
- ATP + DAMP ⇌ ADP + DADP in the cytosol. Deoxyadenylate kinase (EC 2.7.4.11, 2.7.4.13, 2.7.4.3), encoded by contig00031_21.
- ATP + DADP ⇌ ADP + DATP in the cytosol. Nucleoside-diphosphate kinase (ATP:dADP) (EC 2.7.4.6), encoded by contig00008_80.
- DATP + H2O + H+ → DITP(4-) + Ammonium in the cytosol. DATP amine hydrolysis (spontaneous), spontaneous (no gene).
- DITP(4-) + H2O → DIMP C10H12N4O7P + H+ + Diphosphate in the cytosol. Nucleoside triphosphate pyrophosphorylase (ditp) (EC 3.6.1.-, 3.6.1.66), encoded by contig00002_159 or contig00014_40.
- DIMP C10H12N4O7P + H2O → Deoxyinosine + Phosphate in the cytosol. 5'-nucleotidase (dIMP), encoded by contig00020_52.
- DATP + H2O → DAMP + H+ + Diphosphate in the cytosol. Nucleoside triphosphate pyrophosphorylase (datp) (EC 3.6.1.19, 3.6.1.9), encoded by contig00014_40.
- DAMP + H2O → Deoxyadenosine + Phosphate in the cytosol. 5'-nucleotidase (dAMP) (EC 3.1.3.5, 3.1.3.89), encoded by contig00004_126 or contig00020_52.
- ADP + Glutaredoxin (reduced) → DADP + Glutaredoxin (oxidized) + H2O in the cytosol. Ribonucleoside-diphosphate reductase (ADP) (glutaredoxin), encoded by contig00017_67.
- GDP + Reduced thioredoxin → DGDP + H2O + Oxidized thioredoxin in the cytosol. Ribonucleoside-diphosphate reductase (GDP) (EC 1.17.4.1), encoded by contig00002_26 or contig00035_18 or (contig00007_81 and contig00007_83) or (contig00041_4 and contig00041_5).
- ATP + DGMP ⇌ ADP + DGDP in the cytosol. Deoxyguanylate kinase (dGMP:ATP) (EC 2.7.4.12, 2.7.4.13, 2.7.4.8), encoded by contig00030_15.
- ATP + DGDP ⇌ ADP + DGTP in the cytosol. Nucleoside-diphosphate kinase (ATP:dGDP) (EC 2.7.4.6), encoded by contig00008_80.
- DGTP + H2O → DGMP + H+ + Diphosphate in the cytosol. Nucleoside triphosphate pyrophosphorylase (dgtp) (EC 3.6.1.-, 3.6.1.19, 3.6.1.9), encoded by contig00014_40.
- DGMP + H2O → Deoxyguanosine + Phosphate in the cytosol. 5'-nucleotidase (dGMP) (EC 3.1.3.5, 3.1.3.89), encoded by contig00004_126 or contig00020_52.
- DGTP + H2O → Deoxyguanosine + Inorganic triphosphate in the cytosol. Nucleoside triphosphate tripolyhydrolase (EC 3.1.5.1), encoded by contig00009_122.
- GDP + Glutaredoxin (reduced) → DGDP + Glutaredoxin (oxidized) + H2O in the cytosol. Ribonucleoside-diphosphate reductase (GDP) (glutaredoxin), encoded by contig00017_67.
- Reduced thioredoxin + UDP → DUDP + H2O + Oxidized thioredoxin in the cytosol. Ribonucleoside-diphosphate reductase (UDP) (EC 1.17.4.1), encoded by contig00002_26 or contig00035_18 or (contig00007_81 and contig00007_83) or (contig00041_4 and contig00041_5).
- Glutaredoxin (reduced) + UDP → DUDP + Glutaredoxin (oxidized) + H2O in the cytosol. Ribonucleoside-diphosphate reductase (UDP) (glutaredoxin), encoded by contig00017_67.
- ATP + Reduced thioredoxin → DATP + H2O + Oxidized thioredoxin in the cytosol. Ribonucleoside triphosphate reductase  ATP (EC 1.17.4.2), encoded by contig00003_180 or contig00035_18.
- ATP + Flavodoxin (reduced) - obsolete → DATP + Flavodoxin (oxidized) - obsolete + H2O in the cytosol. Ribonucleoside-triphosphate reductase (ATP) (flavodoxin), encoded by contig00003_181 or contig00023_39 or (contig00003_181 and contig00023_39).
- GTP + Reduced thioredoxin → DGTP + H2O + Oxidized thioredoxin in the cytosol. Ribonucleoside triphosphate reductase  GTP (EC 1.17.4.2), encoded by contig00003_180 or contig00035_18.
- Flavodoxin (reduced) - obsolete + GTP → DGTP + Flavodoxin (oxidized) - obsolete + H2O in the cytosol. Ribonucleoside-triphosphate reductase (GTP) (flavodoxin), encoded by contig00003_181 or contig00023_39 or (contig00003_181 and contig00023_39).

Genes: contig00004_126, contig00003_194, contig00007_94, contig00031_21, contig00055_24, contig00008_147, contig00047_41, contig00034_18, contig00032_52, contig00006_108, contig00008_103, contig00030_15, contig00003_175, contig00003_224, contig00004_125, contig00005_100, contig00024_73, contig00027_10, contig00014_69, contig00008_157, contig00008_141, contig00032_56, contig00001_176, contig00014_29, contig00003_198, contig00003_219, contig00008_80, contig00029_44, contig00020_52, contig00039_43, contig00047_27, contig00028_57, contig00030_25, contig00014_40, contig00002_159, contig00009_122, contig00032_55, contig00002_26, contig00035_18, contig00007_81, contig00007_83, contig00041_4, contig00041_5, contig00017_67, contig00003_180, contig00003_181, contig00023_39, contig00039_6, contig00001_155, contig00003_68, contig00011_93, contig00010_1